Demand in an organism or community that the file does not name
Subsystem of test (arendma/Crekapp), a genome-scale metabolic model of an organism or community that the file does not name. It holds 72 reactions.

Boundary reactions, chloroplast, leaves the system: Apotransferrin; Isocitrate; Sodium; Nitric oxide; photon (417 to 472 nm, indigo/blue); photon (608 to 666 nm, orange/red); Plastoquinol A; Fe2+; starch n=300 repeat units (80 repeat units amylose, 220 repeat units amylopectin, corresponds to maize starch).
Boundary reactions, cytosol, leaves the system: Asn(-b1)GlcNAc(4-b1)GlcNAc(4-b1)Man[(6-a1)Man](3-a1)Man; Calcitriol; Ferricytochrome b5; Homocarnosine; Sodium; photon (281 to 306 nm, UVB); 1,2-Diacyl-sn-glycerol (1-(11Z)-octadecenoyl,2-hexadecanoyl, 18:1(11Z)/16:0); 1,2-Diacyl-sn-glycerol (1-(9Z)-octadecenoyl,2-hexadecanoyl, 18:1(9Z)/16:0); 5'-Deoxyadenosine; 1,3-beta-D-Glucan (Callose); (2R,3Z)-phycocyanobilin; Triacylglycerol (16:0/18:1(11Z)/18:0).
Boundary reactions, mitochondria, leaves the system: (R)-3-Hydroxybutanoate; L-Glutamate 5-semialdehyde; Sodium; Ureidoglycine; (-)-Ureidoglycolate; S-Adenosyl-4-methylthio-2-oxobutanoate.
Boundary reactions, glyoxysome, leaves the system: (R)-3-Hydroxybutanoate; Sodium.
Boundary reactions, thylakoid Lumen, leaves the system: O2 (Dummy metabolite to resolve Type IV path); photon (406 to 454 nm, indigo/blue); photon (378 to 482 nm, violet/blue); photon (659 to 684 nm, red); photon (662 to 691 nm, red).
Boundary reactions, eyespot, leaves the system: photon (451 to 526 nm, blue/green).
Boundary reactions, flagellum, leaves the system: 1,3-beta-D-Glucan (Callose).
Boundary reactions, chloroplast, closed by default: Apotransferrin; Isocitrate; Sodium; Nitric oxide; photon (417 to 472 nm, indigo/blue); photon (608 to 666 nm, orange/red); Plastoquinol A; Fe2+; starch n=300 repeat units (80 repeat units amylose, 220 repeat units amylopectin, corresponds to maize starch).
Boundary reactions, cytosol, closed by default: Asn(-b1)GlcNAc(4-b1)GlcNAc(4-b1)Man[(6-a1)Man](3-a1)Man; Calcitriol; Ferricytochrome b5; Homocarnosine; Sodium; photon (281 to 306 nm, UVB); 1,2-Diacyl-sn-glycerol (1-(11Z)-octadecenoyl,2-hexadecanoyl, 18:1(11Z)/16:0); 1,2-Diacyl-sn-glycerol (1-(9Z)-octadecenoyl,2-hexadecanoyl, 18:1(9Z)/16:0); 5'-Deoxyadenosine; 1,3-beta-D-Glucan (Callose); (2R,3Z)-phycocyanobilin; Triacylglycerol (16:0/18:1(11Z)/18:0).
Boundary reactions, mitochondria, closed by default: (R)-3-Hydroxybutanoate; L-Glutamate 5-semialdehyde; Sodium; Ureidoglycine; (-)-Ureidoglycolate; S-Adenosyl-4-methylthio-2-oxobutanoate.
Boundary reactions, glyoxysome, closed by default: (R)-3-Hydroxybutanoate; Sodium.
Boundary reactions, thylakoid Lumen, closed by default: O2 (Dummy metabolite to resolve Type IV path); photon (406 to 454 nm, indigo/blue); photon (378 to 482 nm, violet/blue); photon (659 to 684 nm, red); photon (662 to 691 nm, red).
Boundary reactions, eyespot, closed by default: photon (451 to 526 nm, blue/green).
Boundary reactions, flagellum, closed by default: 1,3-beta-D-Glucan (Callose).